AGORA2 Lactobacillus animalis KCTC 3501: Fatty acid synthesis
Organism: Lactobacillus animalis KCTC 3501
96 reactions and 7 genes.
Reactions are grouped by the subsystem they have in other AGORA2 strains.

- cis-dec-3-enoyl-[acyl-carrier protein] (n-C10:1) + H+ + Malonyl-[acyl-carrier protein] -> 3-oxo-cis-dodec-5-enoyl-[acyl-carrier protein] + acyl carrier protein + CO2 in the cytoplasm. 3-oxoacyl-[acyl-carrier-protein] synthase (n-C12:1) (EC 2.3.1.41), no gene assigned.
- acyl carrier protein + ATP + octadecanoate (n-C18:0) -> AMP + Octadecanoyl-ACP (n-C18:0ACP) + Diphosphate in the cytoplasm. acyl-[acyl-carrier-protein] synthetase  (n-C18:0) (EC 6.2.1.20), no gene assigned.
- H+ + Malonyl-[acyl-carrier protein] + cis-tetradec-7-enoyl-[acyl-carrier protein] (n-C14:1) -> 3-oxo-cis-palm-9-eoyl-[acyl-carrier protein] + acyl carrier protein + CO2 in the cytoplasm. 3-oxoacyl-[acyl-carrier-protein] synthase (n-C16:1) (EC 2.3.1.41), no gene assigned.
- H+ + cis-hexadec-9-enoyl-[acyl-carrier protein] (n-C16:1) + Malonyl-[acyl-carrier protein] -> 3-oxo-cis-vacc-11-enoyl-[acyl-carrier protein] + acyl carrier protein + CO2 in the cytoplasm. 3-oxoacyl-[acyl-carrier-protein] synthase (n-C18:1) (EC 2.3.1.41), no gene assigned.
- 2-methylpropionyl-ACP,isobutyryl-ACP + H+ + Malonyl-[acyl-carrier protein] -> 4-methyl-3-oxo-pentanoyl-ACP + acyl carrier protein + CO2 in the cytoplasm. 2-methylpropionyl-ACPmalonyl-[acyl-carrier-protein] C-acyltransferase (decarboxylating) (EC 2.3.1.41), encoded by g.3735.peg.1787 and (g.3735.peg.1640 or g.3735.peg.1674).
- 4-methyl-3-oxo-pentanoyl-ACP + H+ + NADPH <-> 4-methyl-3-hydroxy-pentanoyl-ACP + NADP+ in the cytoplasm. 4-methyl-3-oxo-pentanoyl-ACPNADP+ oxidoreductase (EC 1.1.1.100), encoded by g.3735.peg.1298 or g.3735.peg.745 or g.3735.peg.755.
- 3-methylbutanoyl-ACP,isovaleryl-ACP + H+ + Malonyl-[acyl-carrier protein] -> 5-methyl-3-oxo-hexanoyl-ACP + acyl carrier protein + CO2 in the cytoplasm. 3-methylbutanoyl-ACPmalonyl-[acyl-carrier-protein] C-acyltransferase (decarboxylating) (EC 2.3.1.41), encoded by g.3735.peg.1787 and (g.3735.peg.1640 or g.3735.peg.1674).
- 5-methyl-3-oxo-hexanoyl-ACP + H+ + NADPH <-> 5-methyl-3-hydroxy-hexanoyl-ACP + NADP+ in the cytoplasm. 5-methyl-3-oxo-hexanoyl-ACPNADP+ oxidoreductase (EC 1.1.1.100), encoded by g.3735.peg.755 or g.3735.peg.1298 or g.3735.peg.745.
- 5-methyl-3-hydroxy-hexanoyl-ACP -> 5-methyl-trans-hex-2-enoyl-ACP + H2O in the cytoplasm. 5-methyl-3-hydroxy-hexanoyl-ACP hydro-lyase (EC 4.2.1.59), no gene assigned.
- 5-methyl-trans-hex-2-enoyl-ACP + H+ + NADH -> 5-methyl-hexanoyl-ACP + NAD+ in the cytoplasm. 5-methyl-trans-hex-2-enoyl-ACPNAD+ oxidoreductase (A-specific) (EC 1.3.1.9), encoded by g.3735.peg.1032.
- 5-methyl-hexanoyl-ACP + H+ + Malonyl-[acyl-carrier protein] -> 7-methyl-3-oxo-octanoyl-ACP + acyl carrier protein + CO2 in the cytoplasm. 5-methyl-hexanoyl-ACPmalonyl-[acyl-carrier-protein] C-acyltransferase (decarboxylating) (EC 2.3.1.41), encoded by (g.3735.peg.1674 or g.3735.peg.1640) and g.3735.peg.1787.
- 7-methyl-3-oxo-octanoyl-ACP + H+ + NADPH <-> 7-methyl-3-hydroxy-octanoyl-ACP + NADP+ in the cytoplasm. 7-methyl-3-oxo-octanoyl-ACPNADP+ oxidoreductase (EC 1.1.1.100), encoded by g.3735.peg.1298 or g.3735.peg.745 or g.3735.peg.755.
- 7-methyl-3-hydroxy-octanoyl-ACP -> 7-methyl-trans-oct-2-enoyl-ACP + H2O in the cytoplasm. 7-methyl-3-hydroxy-octanoyl-ACP hydro-lyase (EC 4.2.1.59), no gene assigned.
- 7-methyl-trans-oct-2-enoyl-ACP + H+ + NADH -> 7-methyl-octanoyl-ACP + NAD+ in the cytoplasm. 7-methyl-trans-oct-2-enoyl-ACPNAD+ oxidoreductase (A-specific) (EC 1.3.1.9), encoded by g.3735.peg.1032.
- 7-methyl-octanoyl-ACP + H+ + Malonyl-[acyl-carrier protein] -> 9-methyl-3-oxo-decanoyl-ACP + acyl carrier protein + CO2 in the cytoplasm. 7-methyl-octanoyl-ACPmalonyl-[acyl-carrier-protein] C-acyltransferase (decarboxylating) (EC 2.3.1.41), encoded by g.3735.peg.1787 and (g.3735.peg.1640 or g.3735.peg.1674).
- 9-methyl-3-oxo-decanoyl-ACP + H+ + NADPH <-> 9-methyl-3-hydroxy-decanoyl-ACP + NADP+ in the cytoplasm. 9-methyl-3-oxo-decanoyl-ACPNADP+ oxidoreductase (EC 1.1.1.100), encoded by g.3735.peg.755 or g.3735.peg.1298 or g.3735.peg.745.
- 9-methyl-3-hydroxy-decanoyl-ACP -> 9-methyl-trans-dec-2-enoyl-ACP + H2O in the cytoplasm. 9-methyl-3-hydroxy-decanoyl-ACP hydro-lyase (EC 4.2.1.59), no gene assigned.
- 9-methyl-trans-dec-2-enoyl-ACP + H+ + NADH -> 9-methyl-decanoyl-ACP + NAD+ in the cytoplasm. 9-methyl-trans-dec-2-enoyl-ACPNAD+ oxidoreductase (A-specific) (EC 1.3.1.9), encoded by g.3735.peg.1032.
- 9-methyl-decanoyl-ACP + H+ + Malonyl-[acyl-carrier protein] -> 11-methyl-3-oxo-dodecanoyl-ACP + acyl carrier protein + CO2 in the cytoplasm. 9-methyl-decanoyl-ACPmalonyl-[acyl-carrier-protein] C-acyltransferase (decarboxylating) (EC 2.3.1.41), encoded by (g.3735.peg.1674 or g.3735.peg.1640) and g.3735.peg.1787.
- 11-methyl-3-oxo-dodecanoyl-ACP + H+ + NADPH <-> 11-methyl-3-hydroxy-dodecanoyl-ACP + NADP+ in the cytoplasm. 11-methyl-3-oxo-dodecanoyl-ACPNADP+ oxidoreductase (EC 1.1.1.100), encoded by g.3735.peg.755 or g.3735.peg.745 or g.3735.peg.1298.
- 11-methyl-3-hydroxy-dodecanoyl-ACP -> 11-methyl-trans-dodec-2-enoyl-ACP + H2O in the cytoplasm. 11-methyl-3-hydroxy-dodecanoyl-ACP hydro-lyase (EC 4.2.1.59), no gene assigned.
- 11-methyl-trans-dodec-2-enoyl-ACP + H+ + NADH -> 11-methyl-dodecanoyl-ACP + NAD+ in the cytoplasm. 11-methyl-trans-dodec-2-enoyl-ACPNAD+ oxidoreductase (A-specific) (EC 1.3.1.9), encoded by g.3735.peg.1032.
- 11-methyl-dodecanoyl-ACP + H+ + Malonyl-[acyl-carrier protein] -> 13-methyl-3-oxo-tetra-decanoyl-ACP + acyl carrier protein + CO2 in the cytoplasm. 11-methyl-dodecanoyl-ACPmalonyl-[acyl-carrier-protein] C-acyltransferase (decarboxylating) (EC 2.3.1.41), encoded by g.3735.peg.1787 and (g.3735.peg.1674 or g.3735.peg.1640).
- 13-methyl-3-oxo-tetra-decanoyl-ACP + H+ + NADPH <-> 13-methyl-3-hydroxy-tetra-decanoyl-ACP + NADP+ in the cytoplasm. 13-methyl-3-oxo-tetra-decanoyl-ACPNADP+ oxidoreductase (EC 1.1.1.100), encoded by g.3735.peg.755 or g.3735.peg.1298 or g.3735.peg.745.
- 13-methyl-3-hydroxy-tetra-decanoyl-ACP -> 13-methyl-trans-tetra-dec-2-enoyl-ACP + H2O in the cytoplasm. 13-methyl-3-hydroxy-tetra-decanoyl-ACP hydro-lyase (EC 4.2.1.59), no gene assigned.
- 13-methyl-trans-tetra-dec-2-enoyl-ACP + H+ + NADH -> 13-methyl-tetra-decanoyl-ACP + NAD+ in the cytoplasm. 13-methyl-trans-tetra-dec-2-enoyl-ACPNAD+ oxidoreductase (A-specific) (EC 1.3.1.9), encoded by g.3735.peg.1032.
- 13-methyl-tetra-decanoyl-ACP + H+ + Malonyl-[acyl-carrier protein] -> 15-methyl-3-oxo-hexa-decanoyl-ACP + acyl carrier protein + CO2 in the cytoplasm. 13-methyl-tetra-decanoyl-ACPmalonyl-[acyl-carrier-protein] C-acyltransferase (decarboxylating) (EC 2.3.1.41), encoded by (g.3735.peg.1674 or g.3735.peg.1640) and g.3735.peg.1787.
- 15-methyl-3-oxo-hexa-decanoyl-ACP + H+ + NADPH <-> 15-methyl-3-hydroxy-hexa-decanoyl-ACP + NADP+ in the cytoplasm. 15-methyl-3-oxo-hexa-decanoyl-ACPNADP+ oxidoreductase (EC 1.1.1.100), encoded by g.3735.peg.755 or g.3735.peg.1298 or g.3735.peg.745.
- 15-methyl-3-hydroxy-hexa-decanoyl-ACP -> 15-methyl-trans-hexa-dec-2-enoyl-ACP + H2O in the cytoplasm. 15-methyl-3-hydroxy-hexa-decanoyl-ACP hydro-lyase (EC 4.2.1.59), no gene assigned.
- 15-methyl-trans-hexa-dec-2-enoyl-ACP + H+ + NADH -> 15-methyl-hexa-decanoyl-ACP + NAD+ in the cytoplasm. 15-methyl-trans-hexa-dec-2-enoyl-ACPNAD+ oxidoreductase (A-specific) (EC 1.3.1.9), encoded by g.3735.peg.1032.
- 2-methylbutanoyl-ACP,2-methylbutyryl-ACP + H+ + Malonyl-[acyl-carrier protein] -> 4-methyl-3-oxo-hexanoyl-ACP + acyl carrier protein + CO2 in the cytoplasm. 4-methyl-3-oxo-hexanoyl-ACPmalonyl-[acyl-carrier-protein] C-acyltransferase (decarboxylating) (EC 2.3.1.41), encoded by g.3735.peg.1787 and (g.3735.peg.1674 or g.3735.peg.1640).
- 4-methyl-3-oxo-hexanoyl-ACP + H+ + NADPH <-> 4-methyl-3-hydroxy-hexanoyl-ACP + NADP+ in the cytoplasm. 4-methyl-3-oxo-hexanoyl-ACPNADP+ oxidoreductase (EC 1.1.1.100), encoded by g.3735.peg.745 or g.3735.peg.1298 or g.3735.peg.755.
- 4-methyl-3-hydroxy-hexanoyl-ACP -> 4-methyl-trans-hex-2-enoyl-ACP + H2O in the cytoplasm. 4-methyl-3-hydroxy-hexanoyl-ACP hydro-lyase (EC 4.2.1.59), no gene assigned.
- 4-methyl-trans-hex-2-enoyl-ACP + H+ + NADH -> 4-methyl-hexanoyl-ACP + NAD+ in the cytoplasm. 4-methyl-trans-hex-2-enoyl-ACPNAD+ oxidoreductase (A-specific) (EC 1.3.1.9), encoded by g.3735.peg.1032.
- 4-methyl-hexanoyl-ACP + H+ + Malonyl-[acyl-carrier protein] -> 6-methyl-3-oxo-octanoyl-ACP + acyl carrier protein + CO2 in the cytoplasm. 4-methyl-hexanoyl-ACPmalonyl-[acyl-carrier-protein] C-acyltransferase (decarboxylating) (EC 2.3.1.41), encoded by (g.3735.peg.1640 or g.3735.peg.1674) and g.3735.peg.1787.
- 6-methyl-3-oxo-octanoyl-ACP + H+ + NADPH <-> 6-methyl-3-hydroxy-octanoyl-ACP + NADP+ in the cytoplasm. 6-methyl-3-oxo-octanoyl-ACPNADP+ oxidoreductase (EC 1.1.1.100), encoded by g.3735.peg.755 or g.3735.peg.1298 or g.3735.peg.745.
- 6-methyl-3-hydroxy-octanoyl-ACP -> 6-methyl-trans-oct-2-enoyl-ACP + H2O in the cytoplasm. 6-methyl-3-hydroxy-octanoyl-ACP hydro-lyase (EC 4.2.1.59), no gene assigned.
- 6-methyl-trans-oct-2-enoyl-ACP + H+ + NADH -> 6-methyl-octanoyl-ACP + NAD+ in the cytoplasm. 6-methyl-trans-oct-2-enoyl-ACPNAD+ oxidoreductase (A-specific) (EC 1.3.1.9), encoded by g.3735.peg.1032.
- 6-methyl-octanoyl-ACP + H+ + Malonyl-[acyl-carrier protein] -> 8-methyl-3-oxo-decanoyl-ACP + acyl carrier protein + CO2 in the cytoplasm. 6-methyl-octanoyl-ACPmalonyl-[acyl-carrier-protein] C-acyltransferase (decarboxylating) (EC 2.3.1.41), encoded by g.3735.peg.1787 and (g.3735.peg.1640 or g.3735.peg.1674).
- 8-methyl-3-oxo-decanoyl-ACP + H+ + NADPH <-> 8-methyl-3-hydroxy-decanoyl-ACP + NADP+ in the cytoplasm. 8-methyl-3-oxo-decanoyl-ACPNADP+ oxidoreductase (EC 1.1.1.100), encoded by g.3735.peg.1298 or g.3735.peg.745 or g.3735.peg.755.
- 8-methyl-3-hydroxy-decanoyl-ACP -> 8-methyl-trans-dec-2-enoyl-ACP + H2O in the cytoplasm. 8-methyl-3-hydroxy-decanoyl-ACP hydro-lyase (EC 4.2.1.59), no gene assigned.
- 8-methyl-trans-dec-2-enoyl-ACP + H+ + NADH -> 8-methyl-decanoyl-ACP + NAD+ in the cytoplasm. 8-methyl-trans-dec-2-enoyl-ACPNAD+ oxidoreductase (A-specific) (EC 1.3.1.9), encoded by g.3735.peg.1032.
- 8-methyl-decanoyl-ACP + H+ + Malonyl-[acyl-carrier protein] -> 10-methyl-3-oxo-dodecanoyl-ACP + acyl carrier protein + CO2 in the cytoplasm. 8-methyl-decanoyl-ACPmalonyl-[acyl-carrier-protein] C-acyltransferase (decarboxylating) (EC 2.3.1.41), encoded by g.3735.peg.1787 and (g.3735.peg.1674 or g.3735.peg.1640).
- 10-methyl-3-oxo-dodecanoyl-ACP + H+ + NADPH <-> 10-methyl-3-hydroxy-dodecanoyl-ACP + NADP+ in the cytoplasm. 10-methyl-3-oxo-dodecanoyl-ACPNADP+ oxidoreductase (EC 1.1.1.100), encoded by g.3735.peg.1298 or g.3735.peg.745 or g.3735.peg.755.
- 10-methyl-3-hydroxy-dodecanoyl-ACP -> 10-methyl-trans-dodec-2-enoyl-ACP + H2O in the cytoplasm. 10-methyl-3-hydroxy-dodecanoyl-ACP hydro-lyase (EC 4.2.1.59), no gene assigned.
- 10-methyl-trans-dodec-2-enoyl-ACP + H+ + NADH -> 10-methyl-dodecanoyl-ACP + NAD+ in the cytoplasm. 10-methyl-trans-dodec-2-enoyl-ACPNAD+ oxidoreductase (A-specific) (EC 1.3.1.9), encoded by g.3735.peg.1032.
- 10-methyl-dodecanoyl-ACP + H+ + Malonyl-[acyl-carrier protein] -> 12-methyl-3-oxo-tetra-decanoyl-ACP + acyl carrier protein + CO2 in the cytoplasm. 10-methyl-dodecanoyl-ACPmalonyl-[acyl-carrier-protein] C-acyltransferase (decarboxylating) (EC 2.3.1.41), encoded by (g.3735.peg.1674 or g.3735.peg.1640) and g.3735.peg.1787.
- 12-methyl-3-oxo-tetra-decanoyl-ACP + H+ + NADPH <-> 12-methyl-3-hydroxy-tetra-decanoyl-ACP + NADP+ in the cytoplasm. 12-methyl-3-oxo-tetra-decanoyl-ACPNADP+ oxidoreductase (EC 1.1.1.100), encoded by g.3735.peg.755 or g.3735.peg.1298 or g.3735.peg.745.
- 12-methyl-3-hydroxy-tetra-decanoyl-ACP -> 12-methyl-trans-tetra-dec-2-enoyl-ACP + H2O in the cytoplasm. 12-methyl-3-hydroxy-tetra-decanoyl-ACP hydro-lyase (EC 4.2.1.59), no gene assigned.
- 12-methyl-trans-tetra-dec-2-enoyl-ACP + H+ + NADH -> 12-methyl-tetra-decanoyl-ACP + NAD+ in the cytoplasm. 12-methyl-trans-tetra-dec-2-enoyl-ACPNAD+ oxidoreductase (A-specific) (EC 1.3.1.9), encoded by g.3735.peg.1032.
- 12-methyl-tetra-decanoyl-ACP + H+ + Malonyl-[acyl-carrier protein] -> 14-methyl-3-oxo-hexa-decanoyl-ACP + acyl carrier protein + CO2 in the cytoplasm. 12-methyl-tetra-decanoyl-ACPmalonyl-[acyl-carrier-protein] C-acyltransferase (decarboxylating) (EC 2.3.1.41), encoded by g.3735.peg.1787 and (g.3735.peg.1674 or g.3735.peg.1640).
- 14-methyl-3-oxo-hexa-decanoyl-ACP + H+ + NADPH <-> 14-methyl-3-hydroxy-hexa-decanoyl-ACP + NADP+ in the cytoplasm. 14-methyl-3-oxo-hexa-decanoyl-ACPNADP+ oxidoreductase (EC 1.1.1.100), encoded by g.3735.peg.755 or g.3735.peg.745 or g.3735.peg.1298.
- 14-methyl-3-hydroxy-hexa-decanoyl-ACP -> 14-methyl-trans-hexa-dec-2-enoyl-ACP + H2O in the cytoplasm. 14-methyl-3-hydroxy-hexa-decanoyl-ACP hydro-lyase (EC 4.2.1.59), no gene assigned.
- 14-methyl-trans-hexa-dec-2-enoyl-ACP + H+ + NADH -> 14-methyl-hexa-decanoyl-ACP + NAD+ in the cytoplasm. 14-methyl-trans-hexa-dec-2-enoyl-ACPNAD+ oxidoreductase (A-specific) (EC 1.3.1.9), encoded by g.3735.peg.1032.
- H+ + NADH + trans-Dec-2-enoyl-[acyl-carrier protein] -> Decanoyl-ACP (n-C10:0ACP) + NAD+ in the cytoplasm. enoyl-[acyl-carrier-protein] reductase (NADH) (n-C10:0) (EC 1.3.1.9), encoded by g.3735.peg.1032.
- Decanoyl-ACP (n-C10:0ACP) + H+ + Malonyl-[acyl-carrier protein] -> 3-Oxododecanoyl-[acyl-carrier protein] + acyl carrier protein + CO2 in the cytoplasm. 3-oxoacyl-[acyl-carrier-protein] synthase (n-C12:0) (EC 2.3.1.41), encoded by (g.3735.peg.1640 or g.3735.peg.1674) and g.3735.peg.1787.
- 3-Oxododecanoyl-[acyl-carrier protein] + H+ + NADPH <-> (R)-3-Hydroxydodecanoyl-[acyl-carrier protein] + NADP+ in the cytoplasm. 3-oxoacyl-[acyl-carrier-protein] reductase (n-C12:0) (EC 1.1.1.100), encoded by g.3735.peg.745 or g.3735.peg.1298 or g.3735.peg.755.
- 10-methyl-trans-undec-2-enoyl-ACP + H+ + NADH -> 10-methyl-undecanoyl-ACP + NAD+ in the cytoplasm. 10-methyl-trans-undec-2-enoyl-ACPNAD+ oxidoreductase (A-specific) (EC 1.3.1.9), encoded by g.3735.peg.1032.
- 10-methyl-undecanoyl-ACP + H+ + Malonyl-[acyl-carrier protein] -> 12-methyl-3-oxo-tridecanoyl-ACP + acyl carrier protein + CO2 in the cytoplasm. 10-methyl-undecanoyl-ACPmalonyl-[acyl-carrier-protein] C-acyltransferase (decarboxylating) (EC 2.3.1.41), encoded by g.3735.peg.1787 and (g.3735.peg.1640 or g.3735.peg.1674).
- 12-methyl-3-oxo-tridecanoyl-ACP + H+ + NADPH <-> 12-methyl-3-hydroxy-tridecanoyl-ACP + NADP+ in the cytoplasm. 12-methyl-3-oxo-tridecanoyl-ACPNADP+ oxidoreductase (EC 1.1.1.100), encoded by g.3735.peg.755 or g.3735.peg.1298 or g.3735.peg.745.
- H+ + NADH + trans-Dodec-2-enoyl-[acyl-carrier protein] -> Dodecanoyl-ACP (n-C12:0ACP) + NAD+ in the cytoplasm. enoyl-[acyl-carrier-protein] reductase (NADH) (n-C12:0) (EC 1.3.1.9), encoded by g.3735.peg.1032.
- Dodecanoyl-ACP (n-C12:0ACP) + H+ + Malonyl-[acyl-carrier protein] -> 3-Oxotetradecanoyl-[acyl-carrier protein] + acyl carrier protein + CO2 in the cytoplasm. 3-oxoacyl-[acyl-carrier-protein] synthase (n-C14:0) (EC 2.3.1.41), encoded by g.3735.peg.1787 and (g.3735.peg.1640 or g.3735.peg.1674).
- 3-Oxotetradecanoyl-[acyl-carrier protein] + H+ + NADPH <-> (R)-3-Hydroxytetradecanoyl-[acyl-carrier protein] + NADP+ in the cytoplasm. 3-oxoacyl-[acyl-carrier-protein] reductase (n-C14:0) (EC 1.1.1.100), encoded by g.3735.peg.755 or g.3735.peg.1298 or g.3735.peg.745.
- H+ + NADH + trans-3-cis-5-dodecenoyl-[acyl-carrier protein] -> cis-dodec-5-enoyl-[acyl-carrier protein] (n-C12:1) + NAD+ in the cytoplasm. enoyl-[acyl-carrier-protein] reductase (NADH) (n-C12:1) (EC 1.3.1.9), no gene assigned.
- cis-dodec-5-enoyl-[acyl-carrier protein] (n-C12:1) + H+ + Malonyl-[acyl-carrier protein] -> 3-oxo-cis-myristol-7-eoyl-[acyl-carrier protein] + acyl carrier protein + CO2 in the cytoplasm. 3-oxoacyl-[acyl-carrier-protein] synthase (n-C14:1) (EC 2.3.1.41), no gene assigned.
- 12-methyl-trans-tridec-2-enoyl-ACP + H+ + NADH -> 12-methyl-tridecanoyl-ACP + NAD+ in the cytoplasm. 12-methyl-trans-tridec-2-enoyl-ACPNAD+ oxidoreductase (A-specific) (EC 1.3.1.9), encoded by g.3735.peg.1032.
- 12-methyl-tridecanoyl-ACP + H+ + Malonyl-[acyl-carrier protein] -> 14-methyl-3-oxo-pentadecanoyl-ACP + acyl carrier protein + CO2 in the cytoplasm. 12-methyl-tridecanoyl-ACPmalonyl-[acyl-carrier-protein] C-acyltransferase (decarboxylating) (EC 2.3.1.41), encoded by (g.3735.peg.1640 or g.3735.peg.1674) and g.3735.peg.1787.
- 14-methyl-3-oxo-pentadecanoyl-ACP + H+ + NADPH <-> 14-methyl-3-hydroxy-pentadecanoyl-ACP + NADP+ in the cytoplasm. 14-methyl-3-oxo-pentadecanoyl-ACPNADP+ oxidoreductase (EC 1.1.1.100), encoded by g.3735.peg.745 or g.3735.peg.1298 or g.3735.peg.755.
- H+ + NADH + trans-Tetradec-2-enoyl-[acyl-carrier protein] -> Myristoyl-ACP (n-C14:0ACP) + NAD+ in the cytoplasm. enoyl-[acyl-carrier-protein] reductase (NADH) (n-C14:0) (EC 1.3.1.9), encoded by g.3735.peg.1032.
- H+ + Malonyl-[acyl-carrier protein] + Myristoyl-ACP (n-C14:0ACP) -> 3-Oxohexadecanoyl-[acyl-carrier protein] + acyl carrier protein + CO2 in the cytoplasm. 3-oxoacyl-[acyl-carrier-protein] synthase (n-C16:0) (EC 2.3.1.41), encoded by g.3735.peg.1787 and (g.3735.peg.1640 or g.3735.peg.1674).
- 3-Oxohexadecanoyl-[acyl-carrier protein] + H+ + NADPH <-> R-3-hydroxypalmitoyl-[acyl-carrier protein] + NADP+ in the cytoplasm. 3-oxoacyl-[acyl-carrier-protein] reductase (n-C16:0) (EC 1.1.1.100), encoded by g.3735.peg.755 or g.3735.peg.1298 or g.3735.peg.745.
- 14-methyl-trans-pentadec-2-enoyl-ACP + H+ + NADH -> 14-methyl-pentadecanoyl-ACP + NAD+ in the cytoplasm. 14-methyl-trans-pentadec-2-enoyl-ACPNAD+ oxidoreductase (A-specific) (EC 1.3.1.9), encoded by g.3735.peg.1032.
- H+ + NADH + trans-Hexadec-2-enoyl-[acyl-carrier protein] -> NAD+ + Palmitoyl-ACP (n-C16:0ACP) in the cytoplasm. enoyl-[acyl-carrier-protein] reductase (NADH) (n-C16:0) (EC 1.3.1.9), encoded by g.3735.peg.1032.
- H+ + Malonyl-[acyl-carrier protein] + Palmitoyl-ACP (n-C16:0ACP) -> 3-Oxooctadecanoyl-[acyl-carrier protein] + acyl carrier protein + CO2 in the cytoplasm. 3-oxoacyl-[acyl-carrier-protein] synthase (n-C18:0) (EC 2.3.1.41), encoded by (g.3735.peg.1674 or g.3735.peg.1640) and g.3735.peg.1787.
- 3-Oxooctadecanoyl-[acyl-carrier protein] + H+ + NADPH <-> (R)-3-Hydroxyoctadecanoyl-[acyl-carrier protein] + NADP+ in the cytoplasm. 3-oxoacyl-[acyl-carrier-protein] reductase (n-C18:0) (EC 1.1.1.100), encoded by g.3735.peg.755 or g.3735.peg.1298 or g.3735.peg.745.
- H+ + NADH + trans-octadec-2-enoyl-[acyl-carrier protein] -> NAD+ + Octadecanoyl-ACP (n-C18:0ACP) in the cytoplasm. enoyl-[acyl-carrier-protein] reductase (NADH) (n-C18:0) (EC 1.3.1.9), encoded by g.3735.peg.1032.
- But-2-enoyl-[acyl-carrier protein] + H+ + NADH -> Butyryl-ACP (n-C4:0ACP) + NAD+ in the cytoplasm. enoyl-[acyl-carrier-protein] reductase (NADH) (n-C4:0) (EC 1.3.1.9), encoded by g.3735.peg.1032.
- Butyryl-ACP (n-C4:0ACP) + H+ + Malonyl-[acyl-carrier protein] -> 3-Oxohexanoyl-[acyl-carrier protein] + acyl carrier protein + CO2 in the cytoplasm. 3-oxoacyl-[acyl-carrier-protein] synthase (n-C6:0) (EC 2.3.1.41), encoded by g.3735.peg.1787 and (g.3735.peg.1640 or g.3735.peg.1674).
- 3-Oxohexanoyl-[acyl-carrier protein] + H+ + NADPH <-> (R)-3-Hydroxyhexanoyl-[acyl-carrier protein] + NADP+ in the cytoplasm. 3-oxoacyl-[acyl-carrier-protein] reductase (n-C6:0) (EC 1.1.1.100), encoded by g.3735.peg.755 or g.3735.peg.745 or g.3735.peg.1298.
- 4-methyl-trans-pent-2-enoyl-ACP + H+ + NADH -> 4-methyl-pentanoyl-ACP + NAD+ in the cytoplasm. 4-methyl-trans-pent-2-enoyl-ACPNAD+ oxidoreductase (A-specific) (EC 1.3.1.9), encoded by g.3735.peg.1032.
- 4-methyl-pentanoyl-ACP + H+ + Malonyl-[acyl-carrier protein] -> 6-methyl-3-oxo-heptanoyl-ACP + acyl carrier protein + CO2 in the cytoplasm. 4-methyl-pentanoyl-ACPmalonyl-[acyl-carrier-protein] C-acyltransferase (decarboxylating) (EC 2.3.1.41), encoded by (g.3735.peg.1640 or g.3735.peg.1674) and g.3735.peg.1787.
- 6-methyl-3-oxo-heptanoyl-ACP + H+ + NADPH <-> 6-methyl-3-hydroxy-heptanoyl-ACP + NADP+ in the cytoplasm. 6-methyl-3-oxo-heptanoyl-ACPNADP+ oxidoreductase (EC 1.1.1.100), encoded by g.3735.peg.745 or g.3735.peg.1298 or g.3735.peg.755.
- H+ + NADH + trans-Hex-2-enoyl-[acyl-carrier protein] -> Hexanoyl-ACP (n-C6:0ACP) + NAD+ in the cytoplasm. enoyl-[acyl-carrier-protein] reductase (NADH) (n-C6:0) (EC 1.3.1.9), encoded by g.3735.peg.1032.
- H+ + Hexanoyl-ACP (n-C6:0ACP) + Malonyl-[acyl-carrier protein] -> 3-Oxooctanoyl-[acyl-carrier protein] + acyl carrier protein + CO2 in the cytoplasm. 3-oxoacyl-[acyl-carrier-protein] synthase (n-C8:0) (EC 2.3.1.41), encoded by g.3735.peg.1787 and (g.3735.peg.1674 or g.3735.peg.1640).
- 3-Oxooctanoyl-[acyl-carrier protein] + H+ + NADPH <-> (R)-3-Hydroxyoctanoyl-[acyl-carrier protein] + NADP+ in the cytoplasm. 3-oxoacyl-[acyl-carrier-protein] reductase (n-C8:0) (EC 1.1.1.100), encoded by g.3735.peg.745 or g.3735.peg.1298 or g.3735.peg.755.
- 6-methyl-trans-hept-2-enoyl-ACP + H+ + NADH -> 6-methyl-heptanoyl-ACP + NAD+ in the cytoplasm. 6-methyl-trans-hept-2-enoyl-ACPNAD+ oxidoreductase (A-specific) (EC 1.3.1.9), encoded by g.3735.peg.1032.
- 6-methyl-heptanoyl-ACP + H+ + Malonyl-[acyl-carrier protein] -> 8-methyl-3-oxo-nonanoyl-ACP + acyl carrier protein + CO2 in the cytoplasm. 6-methyl-heptanoyl-ACPmalonyl-[acyl-carrier-protein] C-acyltransferase (decarboxylating) (EC 2.3.1.41), encoded by (g.3735.peg.1640 or g.3735.peg.1674) and g.3735.peg.1787.
- 8-methyl-3-oxo-nonanoyl-ACP + H+ + NADPH <-> 8-methyl-3-hydroxy-nonanoyl-ACP + NADP+ in the cytoplasm. 8-methyl-3-oxo-nonanoyl-ACPNADP+ oxidoreductase (EC 1.1.1.100), encoded by g.3735.peg.1298 or g.3735.peg.745 or g.3735.peg.755.
- H+ + NADH + trans-Oct-2-enoyl-[acyl-carrier protein] -> NAD+ + Octanoyl-ACP (n-C8:0ACP) in the cytoplasm. enoyl-[acyl-carrier-protein] reductase (NADH) (n-C8:0) (EC 1.3.1.9), encoded by g.3735.peg.1032.
- H+ + Malonyl-[acyl-carrier protein] + Octanoyl-ACP (n-C8:0ACP) -> 3-Oxodecanoyl-[acyl-carrier protein] + acyl carrier protein + CO2 in the cytoplasm. 3-oxoacyl-[acyl-carrier-protein] synthase (n-C10:0) (EC 2.3.1.41), encoded by (g.3735.peg.1640 or g.3735.peg.1674) and g.3735.peg.1787.
- 3-Oxodecanoyl-[acyl-carrier protein] + H+ + NADPH <-> (R)-3-Hydroxydecanoyl-[acyl-carrier protein] + NADP+ in the cytoplasm. 3-oxoacyl-[acyl-carrier-protein] reductase (n-C10:0) (EC 1.1.1.100), encoded by g.3735.peg.1298 or g.3735.peg.745 or g.3735.peg.755.
- 8-methyl-trans-non-2-enoyl-ACP + H+ + NADH -> 8-methyl-nonanoyl-ACP + NAD+ in the cytoplasm. 8-methyl-trans-non-2-enoyl-ACPNAD+ oxidoreductase (A-specific) (EC 1.3.1.9), encoded by g.3735.peg.1032.
- 8-methyl-nonanoyl-ACP + H+ + Malonyl-[acyl-carrier protein] -> 10-methyl-3-oxo-undecanoyl-ACP + acyl carrier protein + CO2 in the cytoplasm. 8-methyl-nonanoyl-ACPmalonyl-[acyl-carrier-protein] C-acyltransferase (decarboxylating) (EC 2.3.1.41), encoded by (g.3735.peg.1674 or g.3735.peg.1640) and g.3735.peg.1787.
- 10-methyl-3-oxo-undecanoyl-ACP + H+ + NADPH <-> 10-methyl-3-hydroxy-undecanoyl-ACP + NADP+ in the cytoplasm. 10-methyl-3-oxo-undecanoyl-ACPNADP+ oxidoreductase (EC 1.1.1.100), encoded by g.3735.peg.1298 or g.3735.peg.745 or g.3735.peg.755.
- Acetyl-ACP + H+ + Malonyl-[acyl-carrier protein] -> acyl carrier protein + Acetoacetyl-ACP + CO2 in the cytoplasm. beta-ketoacyl-ACP synthase (EC 2.3.1.41), encoded by g.3735.peg.1787 and (g.3735.peg.1640 or g.3735.peg.1674).
- Acetoacetyl-ACP + H+ + NADPH <-> (3R)-3-Hydroxyacyl-[acyl-carrier protein] + NADP+ in the cytoplasm. 3-oxoacyl-[acyl-carrier-protein] reductase (n-C4:0) (EC 1.1.1.100), encoded by g.3735.peg.1298 or g.3735.peg.745 or g.3735.peg.755.